One subsystem of Rhodosporidium toruloides-GEM_v1.3.0 (ranaabarghout/kinGEMs), a genome-scale metabolic model of Rhodotorula toruloides NP11: 18 reactions and 29 genes.
The model file names no subsystems; reactions are grouped by the subsystem or pathway that their identifiers have in BiGG, VMH, KEGG or MetaCyc, so a group may be only a fragment of its pathway.

reaction | equation | compartment | EC | gene rule | PMID
O-acetylhomoserine (thiol)-lyase | methanethiol + O-acetyl-L-homoserine → acetate + H+ + L-methionine | cytoplasm | 2.5.1.47, 2.5.1.49 | RHTO_02616 | -
sulfate adenylyltransferase | ATP + H+ + sulphate → 5'-adenylyl sulfate + diphosphate | cytoplasm | 2.7.7.4 | RHTO_04408 | -
adenylyl-sulfate kinase | 5'-adenylyl sulfate + ATP → 3'-phospho-5'-adenylyl sulfate + ADP + H+ | cytoplasm | 2.7.1.25 | RHTO0S_04e07514g or RHTO_02079 | -
phosphoadenylyl-sulfate reductase (thioredoxin) | 3'-phospho-5'-adenylyl sulfate + TRX1 → adenosine 3',5'-bismonophosphate + 2 H+ + sulphite + TRX1 disulphide | cytoplasm | 1.8.4.8 | RHTO_03771 and RHTO_06542 | -
3',5'-bisphosphate nucleotidase | adenosine 3',5'-bismonophosphate + H2O → AMP + phosphate | cytoplasm | 3.1.3.7 | RHTO_03653 | -
sulfite reductase (NADPH2) | 5 H+ + 3 NADPH + sulphite → 3 H2O + hydrogen sulfide + 3 NADP(+) | cytoplasm | 1.8.1.2 | RHTO_06769 and RHTO_02113 | -
cysteine synthase | hydrogen sulfide + O-acetyl-L-serine → acetate + H+ + L-cysteine | cytoplasm | 2.5.1.47, 2.5.1.49 | RHTO_02616 | -
cystathionine gamma-synthase | L-cysteine + O-acetyl-L-homoserine → acetate + H+ + L-cystathionine | cytoplasm | 2.5.1.48 | RHTO_00815 | -
O-acetylhomoserine (thiol)-lyase | hydrogen sulfide + O-acetyl-L-homoserine → acetate + H+ + L-homocysteine | cytoplasm | 2.5.1.47, 2.5.1.49 | RHTO_02616 | -
3'-Phospho-5'-adenylyl sulfate 3'-phosphohydrolase | 3'-phospho-5'-adenylyl sulfate + H2O → 5'-adenylyl sulfate + phosphate | cytoplasm | 3.1.3.7 | RHTO_03653 | -
sulfate adenylyltransferase (ADP) | ADP + H+ + sulphate → 5'-adenylyl sulfate + phosphate | cytoplasm | 2.7.7.5, 2.7.7.53 | RHTO_02552 | -
thiosulfate:cyanide sulfurtranserase | hydrogen cyanide + thiosulfate → H+ + sulphite + thiocyanate | mitochondrion | 2.8.1.1, 2.8.1.- | RHTO_05136 or RHTO_06458 | -
(R)-lactate:ferricytochrome-c 2-oxidoreductase | (R)-lactate [cytoplasm] + 2 ferricytochrome c [mitochondrion] → 2 ferrocytochrome c [mitochondrion] + pyruvate [cytoplasm] | several | 1.1.2.4, 1.1.99.- | (RHTO_06352 and RHTO_05208) or (RHTO_05208 and RHTO_02645) | -
ferrocytochrome-c:hydrogen-peroxide oxidoreductase | 2 ferrocytochrome c + hydrogen peroxide → 2 ferricytochrome c + 2 H2O | mitochondrion | 1.11.1.5 | RHTO_05208 and RHTO_06193 | -
(R)-lactate:ferricytochrome-c 2-oxidoreductase | (R)-lactate + 2 ferricytochrome c → 2 ferrocytochrome c + pyruvate | mitochondrion | 1.1.2.4, 1.1.99.- | RHTO_02645 and RHTO_05208 | -
ferrocytochrome-c:oxygen oxidoreductase | ferrocytochrome c [mitochondrion] + 1.266 H+ [mitochondrion] + 0.25 oxygen [mitochondrion] → ferricytochrome c [mitochondrion] + 0.633 H+ [cytoplasm] + 0.5 H2O [mitochondrion] | several | 1.9.3.1 | COX1 and COX2 and COX3 and RHTO_00755 and RHTO_05208 and RHTO_04577 and RHTO_01605 and RHTO_03666 and RHTO_01854 and RHTO_06415 and RHTO_06298 and RHTO_04910 | -
(S)-lactate:ferricytochrome-c 2-oxidoreductase | (S)-lactate [cytoplasm] + 2 ferricytochrome c [mitochondrion] → 2 ferrocytochrome c [mitochondrion] + pyruvate [cytoplasm] | several | 1.1.2.3 | RHTO_05208 and RHTO_00251 | -
ubiquinol:ferricytochrome c reductase | 2 ferricytochrome c [mitochondrion] + 1.266 H+ [mitochondrion] + ubiquinol-6 [mitochondrion] → 2 ferrocytochrome c [mitochondrion] + 2.532 H+ [cytoplasm] + ubiquinone-6 [mitochondrion] | several | 1.10.2.2 | - | -

Subsystem: Sulfur metabolism